One subsystem of lane122s000519_bin.3.s (franciscozorrilla/soil_auxo), a genome-scale metabolic model of an organism or community that the file does not name: 12 reactions and 19 genes.
The model file names no subsystems; reactions are grouped by the subsystem or pathway that their identifiers have in BiGG, VMH, KEGG or MetaCyc, so a group may be only a fragment of its pathway.

- Cys Gly + H2O → L-Cysteine + Glycine in the cytosol. Alanyl aminopeptidase (cys-gly) (EC 3.4.11.1, 3.4.11.2, 3.4.11.23, 3.4.13.-, 3.4.13.18), encoded by NODE_2_length_1032879_cov_58_746783_127 or NODE_2_length_1032879_cov_58_746783_288 or NODE_2_length_1032879_cov_58_746783_885.
- L-Cysteine + H2O → Hydrogen sulfide + Ammonium + Pyruvate in the cytosol. Cysteine Desulfhydrase (EC 4.4.1.1, 4.4.1.28, 4.4.1.8), encoded by NODE_2_length_1032879_cov_58_746783_464 or NODE_2_length_1032879_cov_58_746783_62 or NODE_4_length_341324_cov_61_954277_157.
- O-Acetyl-L-serine + Hydrogen sulfide → Acetate + L-Cysteine + H+ in the cytosol. Cysteine synthase (EC 2.5.1.47, 2.5.1.65), encoded by NODE_11_length_168147_cov_53_234444_12 or NODE_1_length_1116565_cov_55_245852_455.
- 2-Oxoglutarate + L-Cysteine → L-Glutamate + Mercaptopyruvate in the cytosol. Cysteine transaminase (EC 2.6.1.1, 2.6.1.3), encoded by NODE_2_length_1032879_cov_58_746783_758.
- Hydrogen cyanide + Mercaptopyruvate → H+ + Pyruvate + Thiocyanate in the cytosol. 3-mercaptopyruvate sulfurtransferase (EC 2.8.1.2), encoded by NODE_1_length_1116565_cov_55_245852_574.
- ATP + GTP + H2O + Sulfate → Adenosine 5'-phosphosulfate + GDP + Phosphate + Diphosphate in the cytosol. Sulfate adenyltransferase (EC 2.7.7.4), encoded by NODE_2_length_1032879_cov_58_746783_406 or (NODE_1_length_1116565_cov_55_245852_1097 and NODE_2_length_1032879_cov_58_746783_406).
- Adenosine 5'-phosphosulfate + ATP → ADP + H+ + 3'-Phosphoadenylyl sulfate in the cytosol. Adenylyl-sulfate kinase (EC 2.7.1.25), no gene assigned.
- 3'-Phosphoadenylyl sulfate + Reduced thioredoxin → 2 H+ + Adenosine 3',5'-bisphosphate + Sulfite + Oxidized thioredoxin in the cytosol. Phosphoadenylyl-sulfate reductase (thioredoxin) (EC 1.8.4.8), encoded by NODE_3_length_535784_cov_66_947266_429 or NODE_3_length_535784_cov_66_947266_481.
- H2O + Adenosine 3',5'-bisphosphate → AMP + Phosphate in the cytosol. 3',5'-bisphosphate nucleotidase (EC 3.1.3.7, 3.1.3.97), encoded by NODE_1_length_1116565_cov_55_245852_707 or NODE_2_length_1032879_cov_58_746783_404.
- 5 H+ + 3 NADPH + Sulfite → 3 H2O + Hydrogen sulfide + 3 NADP+ in the cytosol. Sulfite reductase (NADPH2) (EC 1.8.1.2), no gene assigned.
- Glutaredoxin (reduced) + 3'-Phosphoadenylyl sulfate → Glutaredoxin (oxidized) + 2 H+ + Adenosine 3',5'-bisphosphate + Sulfite in the cytosol. Phosphoadenylyl-sulfate reductase (glutaredoxin) (EC 1.8.4.8), encoded by NODE_1_length_1116565_cov_55_245852_483 or NODE_5_length_259287_cov_66_290483_62.
- Acetyl-CoA + L-Serine ⇌ O-Acetyl-L-serine + CoA in the cytosol. Serine O-acetyltransferase (EC 2.3.1.30), encoded by NODE_11_length_168147_cov_53_234444_87.

Subsystem: Cysteine Metabolism